One subsystem of Path2Models BMID000000140965, a genome-scale metabolic model of Verrucosispora maris (strain AB-18-032): 3 reactions and 4 genes.
The model assigns no subsystems; reactions are grouped by the KEGG pathway of their KEGG reaction, so a group may be only a fragment of its pathway. Arrows are two-way because the pipeline did not curate directions.

reaction | equation | compartment | EC | gene rule | PMID
L-Valine:2-oxoglutarate aminotransferase | 3-methyl-2-oxobutanoate + L-glutamate ⇌ L-valine zwitterion + 2-oxoglutarate | intracellular | 2.6.1.42, 2.6.1.6 | VAB18032_11230 or VAB18032_05395 or VAB18032_12700 or MetaCyc_GI1P_1356_MONOMER | -
L-Isoleucine:2-oxoglutarate aminotransferase | 2-oxoglutarate + L-isoleucine zwitterion ⇌ (S)-3-methyl-2-oxovalerate + L-glutamate | intracellular | 2.6.1.42, 2.6.1.67 | VAB18032_11230 or VAB18032_12700 or MetaCyc_GI1P_1356_MONOMER | -
L-Leucine:2-oxoglutarate aminotransferase | 4-methyl-2-oxopentanoate + L-glutamate ⇌ L-leucine zwitterion + 2-oxoglutarate | intracellular | 2.6.1.42, 2.6.1.6, 2.6.1.67 | VAB18032_11230 or VAB18032_12700 or MetaCyc_GI1P_1356_MONOMER | -

Subsystem: Glucosinolate biosynthesis